HS (PaulineGHG/aucomana): L-tryptophan biosynthesis
Organism: an organism or community that the file does not name
6 reactions and 6 genes.

- chorismate + L-glutamine <-> H+ + anthranilate + L-glutamate + pyruvate in the cytosol. anthranilate synthase, encoded by (CP000802_1_1366) or (CP000802_1_1365).
- N-(5-phosphoribosyl)-anthranilate + diphosphate <-> anthranilate + 5-phospho-α-D-ribose 1-diphosphate in the cytosol. anthranilate synthase, component II, encoded by (CP000802_1_1365) or (CP000802_1_0852).
- N-(5-phosphoribosyl)-anthranilate -> 1-(2-carboxyphenylamino)-1-deoxy-D-ribulose 5-phosphate in the cytosol. tryptophan biosynthesis protein trpCF, encoded by CP000802_1_1364.
- H+ + 1-(2-carboxyphenylamino)-1-deoxy-D-ribulose 5-phosphate -> (1S,2R)-1-C-(indol-3-yl)glycerol 3-phosphate + CO2 + H2O in the cytosol. tryptophan biosynthesis protein trpCF, encoded by CP000802_1_1364.
- (1S,2R)-1-C-(indol-3-yl)glycerol 3-phosphate <-> indole + D-glyceraldehyde 3-phosphate in the cytosol. tryptophan synthase, encoded by (CP000802_1_1362) or (CP000802_1_1363).
- L-serine + indole -> L-tryptophan + H2O in the cytosol. tryptophan synthase, encoded by (CP000802_1_1362) or (CP000802_1_1363).

Genes: CP000802_1_1366, CP000802_1_1365, CP000802_1_1364, CP000802_1_0852, CP000802_1_1362, CP000802_1_1363